One subsystem of AGORA2 Streptococcus mutans TCI 399, a genome-scale metabolic model of Streptococcus mutans TCI 399, version 2.01: 3 reactions and 1 gene.

1. N-Acetyl-D-galactosaminyl-(N-acetylneuraminyl)-D-galactosyl-D-glucosylceramide Hydrolase
   N-Acetyl-D-galactosaminyl-1,4-beta-N-acetylneuraminyl-2,3-alpha-D- galactosyl-1,4-beta-D-glucosylceramide + H2O <=> N-acetylneuraminate + GA2  (cytosol)
   Genes: K3W_RS0104390

2. (N-Acetylneuraminyl)-D-galactosyl-D-glucosylceramide hydrolase
   beta-D-Galactosyl-1,4-beta-D-glucosylceramide + N-acetylneuraminate <=> alpha-N-acetylneuraminosyl-(2->3)-beta-D-galactosyl-(1->4)-beta-D-glucosylceramide(1-) + H2O  (cytosol)
   Genes: K3W_RS0104390

3. Sialidase, Cytosol (Neu2)
   N-acetylneuraminosyl-D-galactosyl-N-acetyl-D-galactosaminyl-(N-acetylneuraminosyl)-D-galactosyl-D-glucosylceramide dianion + H2O => N-acetylneuraminate + ganglioside GM1  (cytosol)
   Genes: K3W_RS0104390

Subsystem: Sphingolipid metabolism